120959.22 (emmamglass/ProbioticsAndWomensHealth): Naphthalene degradation
Organism: Mycobacterium kubicae
7 reactions and 20 genes.
The model file names no subsystems; reactions are grouped by the subsystem or pathway that their identifiers have in BiGG, VMH, KEGG or MetaCyc, so a group may be only a fragment of its pathway.
The model names genes by KEGG entries, such as sge:DWG14_07166. These are probably homologs, not this organism's own genes.

reaction | equation | compartment | EC | gene rule | PMID
Salicylate,Nadh:Oxygen Oxidoreductase (1-Hydroxylating,Decarboxylating) | m-Cresotic acid + NADH + O2 + 2 H+ => 4-Methylcatechol + H2O + NAD + CO2 | cytosol | 1.14.13.1 | sge:DWG14_07166 or hne:HNE_1879 or mets:DK389_17595 | -
Salicylate,Nadh:Oxygen Oxidoreductase (1-Hydroxylating,Decarboxylating) | 3-Methylsalicylate + NADH + O2 + 2 H+ => 3-Methylcatechol + H2O + NAD + CO2 | cytosol | 1.14.13.1 | sge:DWG14_07166 or hne:HNE_1879 or mets:DK389_17595 | -
Salicylate,Nadh:Oxygen Oxidoreductase (1-Hydroxylating,Decarboxylating) | 4-Hydroxymethylsalicylate + NADH + O2 + 2 H+ => 4-Hydroxymethylcatechol + H2O + NAD + CO2 | cytosol | 1.14.13.1 | sge:DWG14_07166 or hne:HNE_1879 or mets:DK389_17595 | -
rxn07523 | NADH + O2 + H+ + SALC => H2O + NAD + Gentisate | cytosol | 1.14.13.-, 1.14.13.172 | rsn:RSPO_c02275 | -
Salicylate,Nadph:Oxygen Oxidoreductase (5-Hydroxylating) | NADPH + O2 + H+ + SALC => H2O + NADP + Gentisate | cytosol | 1.14.13.- | rsn:RSPO_c02275 | -
Alcohol:Nad+ Oxidoreductase | (2-Naphthyl)methanol + NAD <=> 2-Naphthaldehyde + NADH + H+ | cytosol | 1.1.1.1 | gpo:GPOL_c28920 or mlo:mlr1178 or pact:CA264_20025 or rpb:RPB_1148 or mmi:MMAR_2782 or mdx:BTO20_12475 or acac:EYQ97_13520 or rrz:CS378_05535 or mit:OCO_22960 or esi:Exig_1536 or lbj:LBJ_2359 or aau:AAur_1866 or mce:MCAN_01681 or mit:OCO_26870 or bts:Btus_1061 or mfj:MFLOJ_41770 | -
1-Hydroxymethylnaphthalene:Nad+ Oxidoreductase | 1-Naphthalenemethanol + NAD <=> 1-Naphthaldehyde + NADH + H+ | cytosol | 1.1.1.1 | gpo:GPOL_c28920 or mlo:mlr1178 or pact:CA264_20025 or rpb:RPB_1148 or mmi:MMAR_2782 or mdx:BTO20_12475 or acac:EYQ97_13520 or rrz:CS378_05535 or mit:OCO_22960 or esi:Exig_1536 or lbj:LBJ_2359 or aau:AAur_1866 or mce:MCAN_01681 or mit:OCO_26870 or bts:Btus_1061 or mfj:MFLOJ_41770 | -

Genes: sge:DWG14_07166, hne:HNE_1879, mets:DK389_17595, rsn:RSPO_c02275, gpo:GPOL_c28920, mlo:mlr1178, pact:CA264_20025, rpb:RPB_1148, mmi:MMAR_2782, mdx:BTO20_12475, acac:EYQ97_13520, rrz:CS378_05535, mit:OCO_22960, esi:Exig_1536, lbj:LBJ_2359, aau:AAur_1866, mce:MCAN_01681, mit:OCO_26870, bts:Btus_1061, mfj:MFLOJ_41770